One subsystem of 2126740.109 (emmamglass/ProbioticsAndWomensHealth), a genome-scale metabolic model of Clostridium fessum: 7 reactions and 8 genes.
The model file names no subsystems; reactions are grouped by the subsystem or pathway that their identifiers have in BiGG, VMH, KEGG or MetaCyc, so a group may be only a fragment of its pathway.
Identifiers like phx:KGNDJEFE_02156 are KEGG genes, often of other species, which seem to stand in for this genome's matching genes.

reaction | equation | compartment | EC | gene rule | PMID
2-Dehydro-3-deoxy-D-gluconate:NAD+ 5-oxidoreductase | 2-keto-3-deoxygluconate + NAD <-> 2,5-Diketo-3-deoxy-D-gluconate + NADH + H+ | cytosol | 1.1.1.125, 1.1.1.127 | phx:KGNDJEFE_02156 | -
L-Arabinose aldose-ketose-isomerase | alpha-L-Arabinose <-> L-Ribulose | cytosol | 5.3.1.4 | lua:D4A81_11930 | -
ATP:L-ribulose 5-phosphotransferase | ATP + L-Ribulose <-> L-ribulose-5-phosphate + ADP + H+ | cytosol | 2.7.1.16 | lpl:lp_3556 | -
L-ribulose-5-phosphate 4-epimerase | L-ribulose-5-phosphate <-> D-Xylulose5-phosphate | cytosol | 5.1.3.4 | rgn:RGna_07605 or abao:BEQ56_06320 or sgp:SpiGrapes_2395 | -
Xylulokinase | D-Lyxulose + ATP <-> ADP + H+ + D-Xylulose5-phosphate | cytosol | 2.7.1.17 | ols:Olsu_1399 | -
ATP:D-ribulose 5-phosphotransferase | alpha-D-Ribulose + ATP <-> ADP + H+ + D-Ribulose5-phosphate | cytosol | 2.7.1.16 | lpl:lp_3556 | -
D-xylose:NADP+ 1-oxidoreductase | beta-D-Xylose + NADP <-> D-Xylonolactone + NADPH + H+ | cytosol | 1.1.1.179 | ppy:PPE_00921 | -

Genes: rgn:RGna_07605, abao:BEQ56_06320, sgp:SpiGrapes_2395, phx:KGNDJEFE_02156, lua:D4A81_11930, ols:Olsu_1399, lpl:lp_3556, ppy:PPE_00921

Subsystem: Pentose and glucuronate interconversions